Homologous recombination - Corynebacterium sp. Z-1
KEGG pathway core03440
Organism: Corynebacterium sp. Z-1 (Prokaryotes > Bacteria > Actinomycetota > Corynebacterium)
Genes are placed on KEGG's reference pathway by orthology. The organism may not use every step.
Only part of this genome's gene assignments is listed here.
Class: Genetic Information Processing > Replication and repair

Homologous recombination (HR) is essential for the accurate repair of DNA double-strand breaks (DSBs), potentially lethal lesions. HR takes place in the late S-G2 phase of the cell cycle and involves the generation of a single-stranded region of DNA, followed by strand invasion, formation of a Holliday junction, DNA synthesis using the intact strand as a template, branch migration and resolution. It is investigated that RecA/Rad51 family proteins play a central role. The breast cancer susceptibility protein Brca2 and the RecQ helicase BLM (Bloom syndrome mutated) are tumor suppressors that maintain genome integrity, at least in part, through HR.

[Genes]
* ruvC (RIU96_08965): crossover junction endodeoxyribonuclease RuvC [K01159; EC 3.1.21.10]
* dnaB (RIU96_01610): replicative DNA helicase [K02314; EC 5.6.2.3]
* dnaG (RIU96_10740): DNA primase [K02316; EC 2.7.7.101]
* polA (RIU96_07895): DNA polymerase I [K02335; EC 2.7.7.7]
* dnaE (RIU96_10065): DNA polymerase III subunit alpha [K02337; EC 2.7.7.7]
* dnaN (RIU96_02135): DNA polymerase III subunit beta [K02338; EC 2.7.7.7]
* RIU96_07495: exonuclease domain-containing protein [K02342; EC 2.7.7.7]
* RIU96_09995: exonuclease domain-containing protein [K02342; EC 2.7.7.7]
* ruvB (RIU96_08955): holliday junction DNA helicase RuvB [K03551; EC 5.6.2.4]
* recA (RIU96_09355): recombination protein RecA [K03553]
* recX (RIU96_09350): regulatory protein [K03565]
* recO (RIU96_10790): DNA repair protein RecO (recombination protein O) [K03584]
* recF (RIU96_02140): DNA replication and repair protein RecF [K03629]
* recN (RIU96_08105): DNA repair protein RecN (Recombination protein N) [K03631]
